Pathway: Arginine and proline metabolism - Streptococcus suis P1/7 (serotype 2)
KEGG pathway ssi00330
Organism: Streptococcus suis P1/7 (serotype 2) (Prokaryotes > Bacteria > Bacilli > Streptococcus)
The steps and any description are KEGG's general ones. This genome's genes are matched to them by orthology.
Class: Metabolism > Amino acid metabolism

[Proline biosynthesis, glutamate => proline (module M00015, complete in this genome)]
1. L-Glutamate => L-Glutamyl 5-phosphate. ATP + L-Glutamate <=> ADP + L-Glutamyl 5-phosphate (R00239, EC 2.7.2.11). Catalysed by glutamate 5-kinase: proB (SSU0508).
2. L-Glutamyl 5-phosphate => L-Glutamate 5-semialdehyde. L-Glutamate 5-semialdehyde + Orthophosphate + NADP+ <=> L-Glutamyl 5-phosphate + NADPH + H+ (R03313, EC 1.2.1.41). Catalysed by glutamate-5-semialdehyde dehydrogenase: proA (SSU0509).
3. L-Glutamate 5-semialdehyde <=> (S)-1-Pyrroline-5-carboxylate. L-Glutamate 5-semialdehyde <=> (S)-1-Pyrroline-5-carboxylate + H2O (R03314). Non-enzymatic.
4. (S)-1-Pyrroline-5-carboxylate <=> L-Proline. L-Proline + NADP+ <=> (S)-1-Pyrroline-5-carboxylate + NADPH + H+ (R01251, EC 1.5.1.2). Catalysed by pyrroline-5-carboxylate reductase: proC (SSU0510).

[Further reactions]
* (S)-1-Pyrroline-5-carboxylate <=> L-Proline. L-Proline + NAD+ <=> (S)-1-Pyrroline-5-carboxylate + NADH + H+ (R01248, EC 1.5.1.2). Catalysed by pyrroline-5-carboxylate reductase: proC.
* 4-Guanidinobutanamide => 4-Guanidinobutanoate. 4-Guanidinobutanamide + H2O <=> 4-Guanidinobutanoate + Ammonia (R03180, EC 3.5.1.4). Catalysed by amidase: SSU0283.
* Putrescine => N-Acetylputrescine. Acetyl-CoA + Putrescine <=> CoA + N-Acetylputrescine (R01154, EC 2.3.1.57). Catalysed by diamine N-acetyltransferase: SSU0440.
* L-1-Pyrroline-3-hydroxy-5-carboxylate => Hydroxyproline. Hydroxyproline + NAD+ <=> L-1-Pyrroline-3-hydroxy-5-carboxylate + NADH + H+ (R03291, EC 1.5.1.2). Catalysed by pyrroline-5-carboxylate reductase: proC.
* L-1-Pyrroline-3-hydroxy-5-carboxylate => Hydroxyproline. Hydroxyproline + NADP+ <=> L-1-Pyrroline-3-hydroxy-5-carboxylate + NADPH + H+ (R03293, EC 1.5.1.2). Catalysed by pyrroline-5-carboxylate reductase: proC.

[Modules complete in this genome]
* Proline biosynthesis, glutamate => proline (M00015)
